# Cardiolipin Biosynthesis CL(22:6(4Z,7Z,10Z,13Z,16Z,19Z)/18:1(9Z)/18:0/22:6(4Z,7Z,10Z,13Z,16Z,19Z)) (SMP0241650)

Organism: Homo sapiens
Category: Metabolite Pathway / Metabolic

## Description
Cardiolipin (CL) is an important component of the inner mitochondrial membrane where it constitutes about 20% of the total lipid composition. It is essential for the optimal function of numerous enzymes that are involved in mitochondrial energy metabolism (Wikipedia). Cardiolipin biosynthesis occurs mainly in the mitochondria, but there also exists an alternative synthesis route for CDP-diacylglycerol that takes place in the endoplasmic reticulum. This second route may supplement this pathway. All membrane-localized enzymes are coloured dark green in the image. First, dihydroxyacetone phosphate (or glycerone phosphate) from glycolysis is used by the cytosolic enzyme glycerol-3-phosphate dehydrogenase [NAD(+)] to synthesize sn-glycerol 3-phosphate. Second, the mitochondrial outer membrane enzyme glycerol-3-phosphate acyltransferase esterifies an acyl-group to the sn-1 position of sn-glycerol 3-phosphate to form 1-acyl-sn-glycerol 3-phosphate (lysophosphatidic acid or LPA). Third, the enzyme 1-acyl-sn-glycerol-3-phosphate acyltransferase converts LPA into phosphatidic acid (PA or 1,2-diacyl-sn-glycerol 3-phosphate) by esterifying an acyl-group to the sn-2 position of the glycerol backbone. PA is then transferred to the inner mitochondrial membrane to continue cardiolipin synthesis. Fourth, magnesium-dependent phosphatidate cytidylyltransferase catalyzes the conversion of PA into CDP-diacylglycerol. Fifth, CDP-diacylglycerol--glycerol-3-phosphate 3-phosphatidyltransferase synthesizes phosphatidylglycerophosphate (PGP). Sixth, phosphatidylglycerophosphatase and protein-tyrosine phosphatase dephosphorylates PGP to form phosphatidylglycerol (PG). Last, cardiolipin synthase catalyzes the synthesis of cardiolipin by transferring a phosphatidyl group from a second CDP-diacylglycerol to PG. It requires a divalent metal cation cofactor.

## Reactions among these elements
1. Dihydroxyacetone phosphate + NADH => Glycerol 3-phosphate + NAD; catalyst: Glycerol-3-phosphate dehydrogenase [NAD(+)], cytoplasmic (GPD1)
2. Docosahexaenoyl-CoA + Glycerol 3-phosphate => Coenzyme A + LysoPA(22:6(4Z,7Z,10Z,13Z,16Z,19Z)/0:0); catalyst: Glycerol-3-phosphate acyltransferase (GPAM)
3. LysoPA(22:6(4Z,7Z,10Z,13Z,16Z,19Z)/0:0) + Oleoyl-CoA => PA(22:6(4Z,7Z,10Z,13Z,16Z,19Z)/18:1(9Z)) + Coenzyme A; catalyst: 1-Acyl-sn-glycerol-3-phosphate acyltransferase epsilon (AGPAT5)
4. Cytidine triphosphate + PA(22:6(4Z,7Z,10Z,13Z,16Z,19Z)/18:1(9Z)) => Pyrophosphate + CDP-DG(22:6(4Z,7Z,10Z,13Z,16Z,19Z)/18:1(9Z)); catalyst: Phosphatidate cytidylyltransferase 2 (CDS2)
5. CDP-DG(22:6(4Z,7Z,10Z,13Z,16Z,19Z)/18:1(9Z)) + Glycerol 3-phosphate => PGP(22:6(4Z,7Z,10Z,13Z,16Z,19Z)/18:1(9Z)) + Cytidine monophosphate; catalyst: CDP-diacylglycerol--glycerol-3-phosphate 3-phosphatidyltransferase, mitochondrial (PGS1)

## Proteins
Glycerol-3-phosphate dehydrogenase [NAD(+)], cytoplasmic (GPD1, P21695); 1-Acyl-sn-glycerol-3-phosphate acyltransferase epsilon (AGPAT5, Q9NUQ2); Phosphatidate cytidylyltransferase 2 (CDS2, O95674); CDP-diacylglycerol--glycerol-3-phosphate 3-phosphatidyltransferase, mitochondrial (PGS1, Q32NB8); Phosphatidylglycerophosphatase and protein-tyrosine phosphatase 1 (PTPMT1, Q8WUK0); Cardiolipin synthase (CRLS1, Q9UJA2); Glycerol-3-phosphate acyltransferase

## Genes in the diagram
GPAM

## Metabolites
CDP-DG(18:0/22:6(4Z,7Z,10Z,13Z,16Z,19Z)); CDP-DG(22:6(4Z,7Z,10Z,13Z,16Z,19Z)/18:1(9Z)); Coenzyme A; Cytidine monophosphate; Cytidine triphosphate; Dihydroxyacetone phosphate; Docosahexaenoyl-CoA; Glycerol 3-phosphate; Hydrogen Ion; LysoPA(22:6(4Z,7Z,10Z,13Z,16Z,19Z)/0:0); NAD; NADH; Oleoyl-CoA; PA(22:6(4Z,7Z,10Z,13Z,16Z,19Z)/18:1(9Z)); PG(16:0/16:0); PGP(22:6(4Z,7Z,10Z,13Z,16Z,19Z)/18:1(9Z)); Phosphate; Pyrophosphate; Water

## References
PMID 16678169, PMID 21173190, PMID 22409430, PMID 16460752, PMID 24549054, PMID 7772607, PMID 14702039, PMID 17974005